# Cardiolipin Biosynthesis CL(14:0/a-17:0/18:2(9Z,11Z)/a-21:0) (PW204432)

Organism: Homo sapiens
Category: Metabolic

## Summary
Cardiolipin (CL) is an important component of the inner mitochondrial membrane where it constitutes about 20% of the total lipid composition. It is essential for the optimal function of numerous enzymes that are involved in mitochondrial energy metabolism (Wikipedia). Cardiolipin biosynthesis occurs mainly in the mitochondria, but there also exists an alternative synthesis route for CDP-diacylglycerol that takes place in the endoplasmic reticulum. This second route may supplement this pathway. All membrane-localized enzymes are coloured dark green in the image. First, dihydroxyacetone phosphate (or glycerone phosphate) from glycolysis is used by the cytosolic enzyme glycerol-3-phosphate dehydrogenase [NAD(+)] to synthesize sn-glycerol 3-phosphate. Second, the mitochondrial outer membrane enzyme glycerol-3-phosphate acyltransferase esterifies an acyl-group to the sn-1 position of sn-glycerol 3-phosphate to form 1-acyl-sn-glycerol 3-phosphate (lysophosphatidic acid or LPA). Third, the enzyme 1-acyl-sn-glycerol-3-phosphate acyltransferase converts LPA into phosphatidic acid (PA or 1,2-diacyl-sn-glycerol 3-phosphate) by esterifying an acyl-group to the sn-2 position of the glycerol backbone. PA is then transferred to the inner mitochondrial membrane to continue cardiolipin synthesis. Fourth, magnesium-dependent phosphatidate cytidylyltransferase catalyzes the conversion of PA into CDP-diacylglycerol. Fifth, CDP-diacylglycerol--glycerol-3-phosphate 3-phosphatidyltransferase synthesizes phosphatidylglycerophosphate (PGP). Sixth, phosphatidylglycerophosphatase and protein-tyrosine phosphatase dephosphorylates PGP to form phosphatidylglycerol (PG). Last, cardiolipin synthase catalyzes the synthesis of cardiolipin by transferring a phosphatidyl group from a second CDP-diacylglycerol to PG. It requires a divalent metal cation cofactor.

## Proteins
Glycerol-3-phosphate dehydrogenase [NAD(+)], cytoplasmic (GPD1, P21695); 1-Acyl-sn-glycerol-3-phosphate acyltransferase epsilon (AGPAT5, Q9NUQ2); Phosphatidate cytidylyltransferase 2 (CDS2, O95674); CDP-diacylglycerol--glycerol-3-phosphate 3-phosphatidyltransferase, mitochondrial (PGS1, Q32NB8); Phosphatidylglycerophosphatase and protein-tyrosine phosphatase 1 (PTPMT1, Q8WUK0); Cardiolipin synthase (CRLS1, Q9UJA2); Glycerol-3-phosphate acyltransferase

## Genes in the diagram
GPAM

## Metabolites
Anteisoheptadecanoyl-CoA; CDP-DG(18:2(9Z,11Z)/a-21:0); Coenzyme A; Cytidine monophosphate; Cytidine triphosphate; Dihydroxyacetone phosphate; Glycerol 3-phosphate; Hydrogen Ion; LysoPA(14:0/0:0); NAD; NADH; PG(16:0/16:0); Phosphate; Pyrophosphate; Tetradecanoyl-CoA ; Water

## Reactions among these elements
1. Dihydroxyacetone phosphate + NADH => Glycerol 3-phosphate + NAD; catalyst: Glycerol-3-phosphate dehydrogenase [NAD(+)], cytoplasmic (GPD1)
2. Tetradecanoyl-CoA  + Glycerol 3-phosphate => Coenzyme A + LysoPA(14:0/0:0); catalyst: Glycerol-3-phosphate acyltransferase (GPAM), glycerol-3-phosphate acyltransferase

## References
PMID 16678169, PMID 21173190, PMID 22409430, PMID 18238778, PMID 16460752